AGORA2 Acinetobacter baumannii ABNIH26: Inositol phosphate metabolism
Organism: Acinetobacter baumannii ABNIH26
3 reactions and 1 gene.

reaction | equation | compartment | EC | gene rule | PMID
MI1PP: Myo-Inositol 1-Phosphatase | Water + 1D-myo-inositol 1-phosphate(2-) -> myo-inositol + hydrogenphosphate | cytosol | 3.1.3.25 | ABNIH26_RS38070 | -
MI3PP: Myo-Inositol 3-Phosphatase | Water + 1D-myo-inositol 3-phosphate(2-) -> myo-inositol + hydrogenphosphate | cytosol | 3.1.3.25 | ABNIH26_RS38070 | -
MI4PP: Myo-Inositol 4-Phosphatase | Water + 1D-myo-inositol 4-phosphate(2-) -> myo-inositol + hydrogenphosphate | cytosol | 3.1.3.25 | ABNIH26_RS38070 | -